One subsystem of GCA_000020225.1 (dienerlab/2026_strain_course), a genome-scale metabolic model of an organism or community that the file does not name: 4 reactions and 1 gene.

1. ATP:5-hydroxymethyldeoxycytidylate phosphotransferase, EC 2.7.4.12, 2.7.4.13, 2.7.4.9
   ADP + 2'-Deoxy-5-hydroxymethylcytidine-5'-diphosphate <-> H+ + ATP + 5-Hydroxymethyldeoxycytidylate  (cytosol)
   Genes: CP001071_1_1895
   KEGG R00140; MetaNetX MNXR106406

2. ATP:(d)GMP phosphotransferase, EC 2.7.4.12, 2.7.4.13, 2.7.4.9
   H+ + ATP + dGMP <-> ADP + dGDP  (cytosol)
   Genes: CP001071_1_1895
   KEGG R02090; MetaNetX MNXR97320

3. ATP:dTMP phosphotransferase, EC 2.7.4.12, 2.7.4.13, 2.7.4.9
   H+ + ATP + dTMP <-> ADP + dTDP  (cytosol)
   Genes: CP001071_1_1895
   KEGG R02094; MetaNetX MNXR97804

4. ATP:deoxynucleoside-phosphate phosphotransferase, EC 2.7.4.12, 2.7.4.13, 2.7.4.9
   ATP + Deoxynucleoside phosphate <-> ADP + Deoxynucleoside diphosphate  (cytosol)
   Genes: CP001071_1_1895

Subsystem: purine deoxyribonucleosides salvage